# Fatty acid degradation - Bacillus velezensis TrigoCor1448
KEGG pathway bamt00071
Organism: Bacillus velezensis TrigoCor1448 (Prokaryotes > Bacteria > Bacilli > Bacillus)
Derived from the reference map by orthology, which does not show that the pathway is active here.
Class: Metabolism > Lipid metabolism

[beta-Oxidation (module M00087, partly present)]
Step 1: Palmitoyl-CoA => trans-Hexadec-2-enoyl-CoA. Reaction R01279. No gene is listed for this step.
Step 2: trans-Hexadec-2-enoyl-CoA <=> (S)-3-Hydroxyhexadecanoyl-CoA. (S)-3-Hydroxyhexadecanoyl-CoA <=> trans-Hexadec-2-enoyl-CoA + H2O (R04738, EC 4.2.1.17). Catalysed by enoyl-CoA hydratase: AJ82_14460.
Step 3: (S)-3-Hydroxyhexadecanoyl-CoA <=> 3-Oxopalmitoyl-CoA. (S)-3-Hydroxyhexadecanoyl-CoA + NAD+ <=> 3-Oxopalmitoyl-CoA + NADH + H+ (R04737, EC 1.1.1.35). Catalysed by 3-hydroxyacyl-CoA dehydrogenase: AJ82_16950.
Step 4: 3-Oxopalmitoyl-CoA <=> Tetradecanoyl-CoA + Acetyl-CoA. Tetradecanoyl-CoA + Acetyl-CoA <=> CoA + 3-Oxopalmitoyl-CoA (R03991, EC 2.3.1.16). Catalysed by acetyl-CoA acyltransferase: AJ82_16945.
Step 5: Tetradecanoyl-CoA => trans-Tetradec-2-enoyl-CoA. Reaction R03990. No gene is listed for this step.
Step 6: trans-Tetradec-2-enoyl-CoA <=> (S)-3-Hydroxytetradecanoyl-CoA. (S)-3-Hydroxytetradecanoyl-CoA <=> trans-Tetradec-2-enoyl-CoA + H2O (R04740, EC 4.2.1.17). Catalysed by enoyl-CoA hydratase: AJ82_14460.
Step 7: (S)-3-Hydroxytetradecanoyl-CoA <=> 3-Oxotetradecanoyl-CoA. (S)-3-Hydroxytetradecanoyl-CoA + NAD+ <=> 3-Oxotetradecanoyl-CoA + NADH (R04739, EC 1.1.1.35). Catalysed by 3-hydroxyacyl-CoA dehydrogenase: AJ82_16950.
Step 8: 3-Oxotetradecanoyl-CoA <=> Lauroyl-CoA + Acetyl-CoA. Lauroyl-CoA + Acetyl-CoA <=> CoA + 3-Oxotetradecanoyl-CoA (R03858, EC 2.3.1.16). Catalysed by acetyl-CoA acyltransferase: AJ82_16945.
Step 9: Lauroyl-CoA => 2-trans-Dodecenoyl-CoA. Reaction R03857. No gene is listed for this step.
Step 10: 2-trans-Dodecenoyl-CoA <=> (S)-3-Hydroxydodecanoyl-CoA. (S)-3-Hydroxydodecanoyl-CoA <=> 2-trans-Dodecenoyl-CoA + H2O (R04170, EC 4.2.1.17). Catalysed by enoyl-CoA hydratase: AJ82_14460.
Step 11: (S)-3-Hydroxydodecanoyl-CoA <=> 3-Oxododecanoyl-CoA. (S)-3-Hydroxydodecanoyl-CoA + NAD+ <=> 3-Oxododecanoyl-CoA + NADH + H+ (R04741, EC 1.1.1.35). Catalysed by 3-hydroxyacyl-CoA dehydrogenase: AJ82_16950.
Step 12: 3-Oxododecanoyl-CoA <=> Decanoyl-CoA + Acetyl-CoA. Decanoyl-CoA + Acetyl-CoA <=> CoA + 3-Oxododecanoyl-CoA (R04742, EC 2.3.1.16). Catalysed by acetyl-CoA acyltransferase: AJ82_16945.
Step 13: Decanoyl-CoA => trans-Dec-2-enoyl-CoA. Reaction R04754. No gene is listed for this step.
Step 14: trans-Dec-2-enoyl-CoA <=> (S)-Hydroxydecanoyl-CoA. (S)-Hydroxydecanoyl-CoA <=> trans-Dec-2-enoyl-CoA + H2O (R04744, EC 4.2.1.17). Catalysed by enoyl-CoA hydratase: AJ82_14460.
Step 15: (S)-Hydroxydecanoyl-CoA <=> 3-Oxodecanoyl-CoA. (S)-Hydroxydecanoyl-CoA + NAD+ <=> 3-Oxodecanoyl-CoA + NADH + H+ (R04743, EC 1.1.1.35). Catalysed by 3-hydroxyacyl-CoA dehydrogenase: AJ82_16950.
Step 16: 3-Oxodecanoyl-CoA <=> Octanoyl-CoA + Acetyl-CoA. Octanoyl-CoA + Acetyl-CoA <=> CoA + 3-Oxodecanoyl-CoA (R03778, EC 2.3.1.16). Catalysed by acetyl-CoA acyltransferase: AJ82_16945.
Step 17: Octanoyl-CoA => trans-Oct-2-enoyl-CoA. Reaction R03777. No gene is listed for this step.
Step 18: trans-Oct-2-enoyl-CoA <=> (S)-3-Hydroxyoctanoyl-CoA. (S)-3-Hydroxyoctanoyl-CoA <=> trans-Oct-2-enoyl-CoA + H2O (R04746, EC 4.2.1.17). Catalysed by enoyl-CoA hydratase: AJ82_14460.
Step 19: (S)-3-Hydroxyoctanoyl-CoA <=> 3-Oxooctanoyl-CoA. (S)-3-Hydroxyoctanoyl-CoA + NAD+ <=> 3-Oxooctanoyl-CoA + NADH + H+ (R04745, EC 1.1.1.35). Catalysed by 3-hydroxyacyl-CoA dehydrogenase: AJ82_16950.
Step 20: 3-Oxooctanoyl-CoA <=> Hexanoyl-CoA + Acetyl-CoA. Hexanoyl-CoA + Acetyl-CoA <=> CoA + 3-Oxooctanoyl-CoA (R04747, EC 2.3.1.16). Catalysed by acetyl-CoA acyltransferase: AJ82_16945.
Step 21: Hexanoyl-CoA => trans-Hex-2-enoyl-CoA. Reaction R04751. No gene is listed for this step.
Step 22: trans-Hex-2-enoyl-CoA <=> (S)-Hydroxyhexanoyl-CoA. Reaction R04749. No gene is listed for this step.
Step 23: (S)-Hydroxyhexanoyl-CoA <=> 3-Oxohexanoyl-CoA. (S)-Hydroxyhexanoyl-CoA + NAD+ <=> 3-Oxohexanoyl-CoA + NADH + H+ (R04748, EC 1.1.1.35). Catalysed by 3-hydroxyacyl-CoA dehydrogenase: AJ82_16950.
Step 24: 3-Oxohexanoyl-CoA <=> Butanoyl-CoA + Acetyl-CoA. Acetyl-CoA + Butanoyl-CoA <=> CoA + 3-Oxohexanoyl-CoA (R01177, EC 2.3.1.16, 2.3.1.9). Catalysed by acetyl-CoA C-acetyltransferase: AJ82_05925, AJ82_12710; acetyl-CoA acyltransferase: AJ82_16945.
Step 25: Butanoyl-CoA => Crotonoyl-CoA. Reaction R01175. No gene is listed for this step.
Step 26: Crotonoyl-CoA <=> (S)-3-Hydroxybutanoyl-CoA. (S)-3-Hydroxybutanoyl-CoA <=> Crotonoyl-CoA + H2O (R03026, EC 4.2.1.17). Catalysed by enoyl-CoA hydratase: AJ82_14460.
Step 27: (S)-3-Hydroxybutanoyl-CoA <=> Acetoacetyl-CoA. (S)-3-Hydroxybutanoyl-CoA + NAD+ <=> Acetoacetyl-CoA + NADH + H+ (R01975, EC 1.1.1.35). Catalysed by 3-hydroxyacyl-CoA dehydrogenase: AJ82_16950.
Step 28: Acetoacetyl-CoA <=> Acetyl-CoA. 2 Acetyl-CoA <=> CoA + Acetoacetyl-CoA (R00238, EC 2.3.1.16, 2.3.1.9). Catalysed by acetyl-CoA C-acetyltransferase: AJ82_05925, AJ82_12710; acetyl-CoA acyltransferase: AJ82_16945.

[Further reactions]
- Hexadecanoic acid <=> Palmitoyl-CoA. ATP + Hexadecanoic acid + CoA <=> AMP + Palmitoyl-CoA + Diphosphate (R01280, EC 6.2.1.3). Catalysed by long-chain-fatty-acid---CoA ligase: AJ82_05885, AJ82_14470.
- Primary alcohol <=> Aldehyde. Primary alcohol + NAD+ <=> Aldehyde + NADH + H+ (R00623, EC 1.1.1.1). Catalysed by S-(hydroxymethyl)glutathione dehydrogenase / alcohol dehydrogenase: AJ82_01945, AJ82_03280; alcohol dehydrogenase, propanol-preferring: adhP (AJ82_09910).
- Aldehyde <=> Fatty acid. Aldehyde + NAD+ + H2O <=> Fatty acid + NADH + H+ (R00631, EC 1.2.1.3). Catalysed by aldehyde dehydrogenase (NAD+): AJ82_10825, AJ82_15095, AJ82_20805.
- Fatty acid => alpha-Hydroxy fatty acid. [Reduced NADPH---hemoprotein reductase] + Fatty acid + Oxygen <=> alpha-Hydroxy fatty acid + [Oxidized NADPH---hemoprotein reductase] + H2O (R04121, EC 1.14.14.1). Catalysed by cytochrome P450 / NADPH-cytochrome P450 reductase: AJ82_04120, AJ82_13700.

[Compounds on the reference map, across all species]
CoA; Acetyl-CoA; Aldehyde; Butanoyl-CoA; Palmitoyl-CoA; Fatty acid; Primary alcohol; Acyl-carrier protein; Hexadecanoic acid; Acetoacetyl-CoA; Reduced rubredoxin; Oxidized rubredoxin; Glutarate; Hexadecanal; Glutaryl-CoA; Long-chain fatty acid; 1-Hexadecanol; Crotonoyl-CoA; (S)-3-Hydroxybutanoyl-CoA; Alkane; Lauroyl-CoA; Octanoyl-CoA; Tetradecanoyl-CoA; L-Palmitoylcarnitine; 2-trans-Dodecenoyl-CoA; omega-Hydroxy fatty acid; (R)-3-Hydroxybutanoyl-CoA; alpha-Hydroxy fatty acid; (S)-3-Hydroxyhexadecanoyl-CoA; 3-Oxopalmitoyl-CoA; (S)-3-Hydroxytetradecanoyl-CoA; 3-Oxotetradecanoyl-CoA; (S)-3-Hydroxydodecanoyl-CoA; 3-Oxododecanoyl-CoA; (S)-Hydroxydecanoyl-CoA; 3-Oxodecanoyl-CoA; (S)-3-Hydroxyoctanoyl-CoA; 3-Oxooctanoyl-CoA; (S)-Hydroxyhexanoyl-CoA; 3-Oxohexanoyl-CoA; Hexanoyl-CoA; trans-Hex-2-enoyl-CoA; trans-Hexadec-2-enoyl-CoA; trans-Tetradec-2-enoyl-CoA; Decanoyl-CoA; trans-Dec-2-enoyl-CoA; trans-Oct-2-enoyl-CoA; trans,cis-Lauro-2,6-dienoyl-CoA; cis,cis-3,6-Dodecadienoyl-CoA; Long-chain acyl-[acyl-carrier protein]

[Modules complete in this genome]
- beta-Oxidation, acyl-CoA synthesis (M00086)

[Related pathways]
- Citrate cycle (TCA cycle); Fatty acid biosynthesis; Glycerolipid metabolism; Glyoxylate and dicarboxylate metabolism; Butanoate metabolism
